Thiamine metabolism - Helicobacter pylori Sat464
KEGG pathway hpt00730
Organism: Helicobacter pylori Sat464 (Prokaryotes > Bacteria > Campylobacterota > Helicobacter)
Derived from the reference map by orthology, which does not show that the pathway is active here.
Class: Metabolism > Metabolism of cofactors and vitamins

Thiamine salvage pathway, HMP/HET => TMP (module M00899, complete in this genome):
1. 5-(2-Hydroxyethyl)-4-methylthiazole => 4-Methyl-5-(2-phosphooxyethyl)thiazole. ATP + 5-(2-Hydroxyethyl)-4-methylthiazole <=> ADP + 4-Methyl-5-(2-phosphooxyethyl)thiazole (R04448, EC 2.7.1.50). Catalysed by hydroxyethylthiazole kinase: HPSAT_02495.
2. New starting compound: 4-Amino-5-hydroxymethyl-2-methylpyrimidine => 4-Amino-2-methyl-5-(phosphooxymethyl)pyrimidine. ATP + 4-Amino-5-hydroxymethyl-2-methylpyrimidine <=> ADP + 4-Amino-2-methyl-5-(phosphooxymethyl)pyrimidine (R03471, EC 2.7.1.49). Catalysed by hydroxymethylpyrimidine/phosphomethylpyrimidine kinase: HPSAT_02500.
3. 4-Amino-2-methyl-5-(phosphooxymethyl)pyrimidine => 4-Amino-5-hydroxymethyl-2-methylpyrimidine diphosphate. ATP + 4-Amino-2-methyl-5-(phosphooxymethyl)pyrimidine <=> ADP + 4-Amino-5-hydroxymethyl-2-methylpyrimidine diphosphate (R04509, EC 2.7.4.7). Catalysed by hydroxymethylpyrimidine/phosphomethylpyrimidine kinase: HPSAT_02500.
4. 4-Amino-5-hydroxymethyl-2-methylpyrimidine diphosphate + 4-Methyl-5-(2-phosphooxyethyl)thiazole => Thiamin monophosphate. 4-Amino-5-hydroxymethyl-2-methylpyrimidine diphosphate + 4-Methyl-5-(2-phosphooxyethyl)thiazole <=> Diphosphate + Thiamin monophosphate (R03223, EC 2.5.1.3). Catalysed by thiamine-phosphate pyrophosphorylase: thiE (HPSAT_02505).

Further reactions:
4-Amino-5-hydroxymethyl-2-methylpyrimidine diphosphate + 2-(2-Carboxy-4-methylthiazol-5-yl)ethyl phosphate => Thiamin monophosphate. 4-Amino-5-hydroxymethyl-2-methylpyrimidine diphosphate + 2-(2-Carboxy-4-methylthiazol-5-yl)ethyl phosphate <=> Thiamin monophosphate + Diphosphate + CO2 (R10712, EC 2.5.1.3). Catalysed by thiamine-phosphate pyrophosphorylase: thiE.
Thiamine => Thiamin diphosphate. ATP + Thiamine <=> AMP + Thiamin diphosphate (R00619, EC 2.7.6.2). Catalysed by thiamine pyrophosphokinase: HPSAT_06230.
Thiamin diphosphate => Thiamin triphosphate. Thiamin diphosphate + ADP <=> Thiamin triphosphate + AMP (R11319, EC 2.7.4.3). Catalysed by adenylate kinase: adk (HPSAT_03710).
Thiamine => 4-Amino-5-hydroxymethyl-2-methylpyrimidine + 5-(2-Hydroxyethyl)-4-methylthiazole. Thiamine + H2O <=> 4-Amino-5-hydroxymethyl-2-methylpyrimidine + 5-(2-Hydroxyethyl)-4-methylthiazole + H+ (R02133, EC 3.5.99.2). Catalysed by thiaminase (transcriptional activator TenA): HPSAT_06220.
4-Amino-5-aminomethyl-2-methylpyrimidine => 4-Amino-5-hydroxymethyl-2-methylpyrimidine. 4-Amino-5-aminomethyl-2-methylpyrimidine + H2O <=> 4-Amino-5-hydroxymethyl-2-methylpyrimidine + Ammonia (R09993, EC 3.5.99.2). Catalysed by thiaminase (transcriptional activator TenA): HPSAT_06220.
D-Glyceraldehyde 3-phosphate + Pyruvate => 1-Deoxy-D-xylulose 5-phosphate. Pyruvate + D-Glyceraldehyde 3-phosphate <=> 1-Deoxy-D-xylulose 5-phosphate + CO2 (R05636, EC 2.2.1.7). Catalysed by 1-deoxy-D-xylulose-5-phosphate synthase: HPSAT_01760.
[Enzyme]-cysteine + L-Cysteine => [Enzyme]-S-sulfanylcysteine. [Enzyme]-cysteine + L-Cysteine <=> [Enzyme]-S-sulfanylcysteine + L-Alanine (R07460, EC 2.8.1.7). Catalysed by cysteine desulfurase: HPSAT_01090.

Modules complete in this genome:
Thiamine salvage pathway, HMP/HET => TMP (M00899)
